MetaCyc:L-threonine biosynthesis in an organism or community that the file does not name
Subsystem of Model Exported from COBRA Toolbox (emilpaulitz/PCM), a genome-scale metabolic model of an organism or community that the file does not name. It holds 3 reactions and 3 genes.

1. H-Ser kinase, EC 2.7.1.39
   Adenosine 5-triphosphate + Homoserine => Adenosine 5-diphosphate + H+, proton + O-Phosphohomoserine  (chloroplast)
   Genes: ATYo_0_2G17180

2. O-phospho-L-homoserine phosphate-lyase (adding water;L-threonine-forming), EC 4.2.3.1
   H2O, water + O-Phosphohomoserine => Orthophosphate + L-Threonine  (chloroplast)
   Genes: ATYo_0_1G65270

3. O-phospho-L-homoserine phosphate-lyase (adding water;L-threonine-forming), EC 4.2.3.1
   H2O, water + O-Phosphohomoserine => Orthophosphate + L-Threonine  (chloroplast)
   Genes: ATYo_0_4G37250

Genes: ATYo_0_2G17180, ATYo_0_1G65270, ATYo_0_4G37250